Butanoate metabolism in Clostridium botulinum A str. Hall
Subsystem of KBase model GCF_000017045.1, a genome-scale metabolic model of Clostridium botulinum A str. Hall. It holds 3 reactions and 4 genes.
The model file names no subsystems; reactions are grouped by the subsystem or pathway that their identifiers have in BiGG, VMH, KEGG or MetaCyc, so a group may be only a fragment of its pathway.

1. rxn02527 (rxn02527_c0), EC 1.1.1.-
   NADH + H+ + Butanal ⇌ NAD + n-Butanol  (cytosol)
   Genes: CLC_1444

2. Acetoacetate:CoA ligase (AMP-forming) (rxn00988_c0), EC 6.2.1.16
   ATP + CoA + Acetoacetate → PPi + AMP + H+ + Acetoacetyl-CoA  (cytosol)
   Genes: CLC_2456

3. ATP:butanoate 1-phosphotransferase (rxn01236_c0), EC 2.7.2.7
   ATP + Butyrate ⇌ ADP + Butanoylphosphate  (cytosol)
   Genes: CLC_3372 and CLC_3370

Genes: CLC_1444, CLC_2456, CLC_3372, CLC_3370